Fatty Acid Degradation in Ligilactobacillus salivarius
Subsystem of Lactobacillus salivarius strain KLW006 (Tjmoutinho/Lactobacillus), a genome-scale metabolic model of Ligilactobacillus salivarius. It holds 3 reactions and 3 genes.
The model file names no subsystems; reactions are grouped by the subsystem or pathway that their identifiers have in BiGG, VMH, KEGG or MetaCyc, so a group may be only a fragment of its pathway.

- NAD + (S)-3-Hydroxybutyryl-CoA ⇌ NADH + H+ + Acetoacetyl-CoA in the cytosol. (S)-3-Hydroxybutanoyl-CoA:NAD+ oxidoreductase (EC 1.1.1.211, 1.1.1.35), encoded by 1624__SBML_DOT`SBML_DOT__peg_._163 or 1624__SBML_DOT`SBML_DOT__peg_._163.
- NAD + 1-Alcohol ⇌ NADH + H+ + RCHO in the cytosol. primary_alcohol:NAD+ oxidoreductase (EC 1.1.1.1, 1.1.1.71), encoded by 1624__SBML_DOT`SBML_DOT__peg_._455 or 1624__SBML_DOT`SBML_DOT__peg_._57.
- 2 Acetyl-CoA → CoA + Acetoacetyl-CoA in the cytosol. Acetyl-CoA:acetyl-CoA C-acetyltransferase (EC 2.3.1.9), no gene assigned.